Exchange and demand reactions in Bacillus subtilis subsp. subtilis str. 168
Subsystem of cl2-2b_transposed_filled_constrained (YahyaFarooqi/AntiGEM), a genome-scale metabolic model of Bacillus subtilis subsp. subtilis str. 168. It holds 18 reactions.

Boundary reactions, extracellular space, leaves the system: Acetate; Formate; CO2; Glycolate; H2O.
Boundary reactions, extracellular space, enters the system: Iron (Fe3+); D-Glucose; L-Glutamate; Calcium; Sulfate; L-Tryptophan; Potassium; Magnesium; O2; Phosphate.
Boundary reactions, extracellular space, both ways: Citrate; Ammonium.
Boundary reactions, extracellular space, closed by default: Propionate (n-C3:0).